# Fructose and mannose metabolism - Streptomyces sp. VB1
KEGG pathway stvb00051
Organism: Streptomyces sp. VB1 (Prokaryotes > Bacteria > Actinomycetota > Streptomyces)
The steps and any description are KEGG's general ones. This genome's genes are matched to them by orthology.
Only part of this genome's gene assignments is listed here.
Class: Metabolism > Carbohydrate metabolism

[GDP-Man biosynthesis, Fru-6P => GDP-Man (module M01000, complete in this genome)]
(1) D-Fructose 6-phosphate <=> D-Mannose 6-phosphate. D-Mannose 6-phosphate <=> D-Fructose 6-phosphate (R00772, EC 5.3.1.8). Catalysed by mannose-6-phosphate isomerase: manA (OH133_23655).
(2) D-Mannose 6-phosphate <=> D-Mannose 1-phosphate (R01818, EC 5.4.2.8). Catalysed by phosphomannomutase: OH133_13845, OH133_23640.
(3) D-Mannose 1-phosphate => GDP-mannose. Reaction R00885.

[Further reactions]
  GDP-mannose => GDP-4-dehydro-6-deoxy-D-mannose. GDP-mannose <=> GDP-4-dehydro-6-deoxy-D-mannose + H2O (R00888, EC 4.2.1.47). Catalysed by GDPmannose 4,6-dehydratase: gmd (OH133_06870).
  D-Fructose => D-Fructose 6-phosphate. ATP + D-Fructose <=> ADP + D-Fructose 6-phosphate (R00760, EC 2.7.1.4). Catalysed by fructokinase: OH133_01420, OH133_36325.
  D-Fructose 6-phosphate => D-Fructose 1,6-bisphosphate. ATP + D-Fructose 6-phosphate <=> ADP + D-Fructose 1,6-bisphosphate (R00756, EC 2.7.1.11). Catalysed by ATP-dependent phosphofructokinase / diphosphate-dependent phosphofructokinase: OH133_34255.
  D-Fructose 1,6-bisphosphate => D-Fructose 6-phosphate. D-Fructose 1,6-bisphosphate + H2O <=> D-Fructose 6-phosphate + Orthophosphate (R00762, EC 3.1.3.11). Catalysed by fructose-1,6-bisphosphatase II: glpX (OH133_13185).
  D-Fructose 6-phosphate <=> D-Fructose 1,6-bisphosphate. Diphosphate + D-Fructose 6-phosphate <=> Orthophosphate + D-Fructose 1,6-bisphosphate (R00764, EC 2.7.1.90). Catalysed by ATP-dependent phosphofructokinase / diphosphate-dependent phosphofructokinase: OH133_34255.
  D-Glyceraldehyde 3-phosphate <=> Glycerone phosphate (R01015, EC 5.3.1.1). Catalysed by triosephosphate isomerase (TIM): tpiA (OH133_29875).
  D-Fructose 1-phosphate => D-Fructose 1,6-bisphosphate. ATP + D-Fructose 1-phosphate <=> ADP + D-Fructose 1,6-bisphosphate (R13203, EC 2.7.1.56). Catalysed by 1-phosphofructokinase: pfkB (OH133_37400).
  D-Fructose => D-Fructose 1-phosphate. Protein N(pi)-phospho-L-histidine + D-Fructose <=> Protein histidine + D-Fructose 1-phosphate (R03232, EC 2.7.1.202). Catalysed by fructose PTS system EIIBC or EIIC component: OH133_37395.
  alpha-D-Glucose <=> D-Fructose (R00878, EC 5.3.1.5). Catalysed by xylose isomerase: xylA (OH133_04240).

[Modules complete in this genome]
  GDP-Man biosynthesis, Fru-6P => GDP-Man (M01000)
